Transport of unknown mechanism in an organism or community that the file does not name
Subsystem of SRR9222513.asm1 (Gibbons-Lab/2021_microbiome_course_data), a genome-scale metabolic model of an organism or community that the file does not name. It holds 4 reactions.
The model file names no subsystems; reactions are grouped by the subsystem or pathway that their identifiers have in BiGG, VMH, KEGG or MetaCyc, so a group may be only a fragment of its pathway.

1. Acetamide transport, extracellular
   Acetamide [extracellular space] => Acetamide [cytosol]

2. Release of biotin across the basolatral membrane
   Biotin [cytosol] <=> Biotin [extracellular space]

3. D23APt
   2,3-diaminopropionate [extracellular space] => 2,3-diaminopropionate [cytosol]

4. DH23t
   2,3-Dihydroxybenzoate [cytosol] + H+ [cytosol] => 2,3-dihydroxybenzoate [extracellular space]